One subsystem of I46 (AGStecher/OMM12-Resource), a genome-scale metabolic model of [Clostridium] innocuum: 11 reactions and 4 genes.

1. 2-phospho-D-glycerate hydro-lyase (phosphoenolpyruvate-forming), EC 4.2.1.11
   2-Phospho-D-glycerate ⇌ H2O + Phosphoenolpyruvate  (cytosol)
   Genes: QQR24979_1

2. ATP:pyruvate 2-O-phosphotransferase, EC 2.7.1.40
   H+ + ADP + Phosphoenolpyruvate → Pyruvate + ATP  (cytosol)
   Genes: QQR26883_1

3. GTP:pyruvate 2-O-phosphotransferase, EC 2.7.1.40
   H+ + Phosphoenolpyruvate + GDP → Pyruvate + GTP  (cytosol)
   Genes: QQR26883_1

4. CTP:pyruvate 2-O-phosphotransferase, EC 2.7.1.40
   H+ + Phosphoenolpyruvate + CDP → Pyruvate + CTP  (cytosol)
   Genes: QQR26883_1

5. UTP:pyruvate 2-O-phosphotransferase, EC 2.7.1.40
   H+ + UDP + Phosphoenolpyruvate → Pyruvate + UTP  (cytosol)
   Genes: QQR26883_1

6. ITP:pyruvate 2-O-phosphotransferase, EC 2.7.1.40
   H+ + Phosphoenolpyruvate + IDP → Pyruvate + ITP  (cytosol)
   Genes: QQR26883_1

7. dATP:pyruvate 2-O-phosphotransferase, EC 2.7.1.40
   H+ + Phosphoenolpyruvate + dADP → Pyruvate + dATP  (cytosol)
   Genes: QQR26883_1

8. dGTP:pyruvate 2-O-phosphotransferase, EC 2.7.1.40
   H+ + Phosphoenolpyruvate + dGDP → Pyruvate + dGTP  (cytosol)
   Genes: QQR26883_1

9. NTP:pyruvate O2-phosphotransferase, EC 2.7.1.40
   H+ + Phosphoenolpyruvate + NDP → Pyruvate + NTP  (cytosol)
   Genes: QQR26883_1

10. 2-Phospho-D-glycerate 2,3-phosphomutase, EC 5.4.2.12
   2-Phospho-D-glycerate ⇌ 3-Phosphoglycerate  (cytosol)
   Genes: QQR24557_1 or QQR27014_1

11. 3-Phospho-D-erythronate hydro-lyase, EC 4.2.1.11
   3-Phospho-D-erythronate ⇌ H2O + Phosphoenol-4-deoxy-3-tetrulosonate  (cytosol)
   Genes: QQR24979_1

Genes: QQR26883_1, QQR24979_1, QQR24557_1, QQR27014_1

Subsystem: Rubisco shunt